Fatty acid activation in Brevibacillus borstelensis AK1
Subsystem of EMBL GEMs Brevibacillus borstelensis AK1, a genome-scale metabolic model of Brevibacillus borstelensis AK1. It holds 3 reactions and 3 genes.
The model file names no subsystems; reactions are grouped by the subsystem or pathway that their identifiers have in BiGG, VMH, KEGG or MetaCyc, so a group may be only a fragment of its pathway.

1. Fatty acid  CoA ligase  hexadecanoate, EC 6.2.1.3
   ATP + Coenzyme A + Hexadecanoate (n-C16:0) => AMP + Palmitoyl-CoA (n-C16:0CoA) + Diphosphate  (cytosol)
   Genes: ACPT9H_RS12390 [WP_003387009_1] or ACPT9H_RS21305 [WP_003389597_1] or WP_035989340.1

2. Fatty acid  CoA ligase  hexadecenoate
   ATP + Coenzyme A + Hexadecenoate (n-C16:1) => AMP + Hexadecenoyl-CoA (n-C16:1CoA) + Diphosphate  (cytosol)
   Genes: ACPT9H_RS12390 [WP_003387009_1] or ACPT9H_RS21305 [WP_003389597_1] or WP_035989340.1

3. Fatty acid  CoA ligase  octadecenoate
   ATP + Coenzyme A + Octadecenoate (n-C18:1) => AMP + Octadecenoyl-CoA (n-C18:1CoA) + Diphosphate  (cytosol)
   Genes: ACPT9H_RS12390 [WP_003387009_1] or ACPT9H_RS21305 [WP_003389597_1] or WP_035989340.1